163 (emmaatlls/git_repository_emma): Fatty Acid Metabolism
Organism: an organism or community that the file does not name
155 reactions and 17 genes.
The model file names no subsystems; reactions are grouped by the subsystem or pathway that their identifiers have in BiGG, VMH, KEGG or MetaCyc, so a group may be only a fragment of its pathway.

reaction | equation | compartment | EC | gene rule | PMID
3R 3 Hydroxypentanoyl CoA reductase | 3-Hydroxypentoyl-CoA + NADP+ => 3 Oxopentanoyl CoA + H+ + NADPH | cytosol | - | PLDIME_04090 | -
3 Oxopentanoyl CoA thiolase | 3 Oxopentanoyl CoA + CoA => Acetyl-CoA + Propanoyl-CoA | cytosol | - | PLDIME_04091 | -
Fatty acid synthase  n C80   lumped reaction | Acetyl-CoA + 8 H+ + 3 Malonyl CoA + 6 NADPH => 3 CO2 + 4 CoA + 2 H2O + 6 NADP+ + Octanoate (n-C8:0) | cytosol | 2.3.1.85 | PLDIME_01463 and PLDIME_04159 | -
Fatty acid synthase  n C100 | 3 H+ + Malonyl CoA + 2 NADPH + Octanoate (n-C8:0) => CO2 + CoA + Decanoate (n-C10:0) + H2O + 2 NADP+ | cytosol | 2.3.1.85 | PLDIME_01463 and PLDIME_04159 | -
Fatty acid synthase  n C120 | Decanoate (n-C10:0) + 3 H+ + Malonyl CoA + 2 NADPH => CO2 + CoA + Dodecanoate (n-C12:0) + H2O + 2 NADP+ | cytosol | 2.3.1.85 | PLDIME_01463 and PLDIME_04159 | -
Fatty acid synthase  n C140 | Dodecanoate (n-C12:0) + 3 H+ + Malonyl CoA + 2 NADPH => CO2 + CoA + H2O + 2 NADP+ + Tetradecanoate (n-C14:0) | cytosol | 2.3.1.85 | PLDIME_01463 and PLDIME_04159 | -
Fatty acid oxidation (tetradecanoate) | ATP + 7 CoA + 6 FAD + 6 H2O + 6 NAD+ + Tetradecanoate (n-C14:0) => 7 Acetyl-CoA + AMP + 6 FADH2 + 6 H+ + 6 NADH + Diphosphate | cytosol | - | PLDIME_00395 | -
Fatty acid synthase  n C160 | 3 H+ + Malonyl CoA + 2 NADPH + Tetradecanoate (n-C14:0) => CO2 + CoA + H2O + Hexadecanoate (n-C16:0) + 2 NADP+ | cytosol | 2.3.1.85 | PLDIME_01463 and PLDIME_04159 | -
Fatty acid oxidation (n-C16:0) | ATP + 8 CoA + 7 FAD + 7 H2O + Hexadecanoate (n-C16:0) + 7 NAD+ => 8 Acetyl-CoA + AMP + 7 FADH2 + 7 H+ + 7 NADH + Diphosphate | cytosol | - | PLDIME_00395 | -
Fatty acid synthase  n C180 | 3 H+ + Hexadecanoate (n-C16:0) + Malonyl CoA + 2 NADPH => CO2 + CoA + H2O + 2 NADP+ + Octadecanoate (n-C18:0) | cytosol | 2.3.1.85 | PLDIME_01463 and PLDIME_04159 | -
Fatty acid oxidation (octadecanoate) | ATP + 9 CoA + 8 FAD + 8 H2O + 8 NAD+ + Octadecanoate (n-C18:0) => 9 Acetyl-CoA + AMP + 8 FADH2 + 8 H+ + 8 NADH + Diphosphate | cytosol | - | PLDIME_00395 | -
Fatty acid synthase  n C181 | 4 H+ + Hexadecanoate (n-C16:0) + Malonyl CoA + 3 NADPH + O2 => CO2 + CoA + 3 H2O + 3 NADP+ + Octadecenoate (n-C18:1) | cytosol | - | PLDIME_01463 and PLDIME_04159 | -
FAO10 | ATP + 9 CoA + 7 FAD + 8 H2O + 8 NAD+ + Octadecenoate (n-C18:1) => 9 Acetyl-CoA + AMP + 7 FADH2 + 8 H+ + 8 NADH + Diphosphate | cytosol | - | PLDIME_00395 | -
Fatty acid synthase  n C161 | 4 H+ + Malonyl CoA + 3 NADPH + O2 + Tetradecanoate (n-C14:0) => CO2 + CoA + 3 H2O + Hexadecenoate (n-C16:1) + 3 NADP+ | cytosol | - | PLDIME_01463 and PLDIME_04159 | -
FAO11 | ATP + 8 CoA + 6 FAD + 7 H2O + Hexadecenoate (n-C16:1) + 7 NAD+ => 8 Acetyl-CoA + AMP + 6 FADH2 + 7 H+ + 7 NADH + Diphosphate | cytosol | - | PLDIME_00395 | -
Long-Chain-Fatty-Acid Coenzyme A Ligase | ATP + CoA + Dodecanoate (n-C12:0) => AMP + Dodecanoyl-CoA (n-C12:0CoA) + Diphosphate | cytosol | - | PLDIME_03577 or PLDIME_03578 | -
Acyl CoA dehydrogenase  acyl CoA dehydrogenase  oleicyl CoA   C181d9 | FAD + Octadecenoyl-CoA (n-C18:1CoA) <=> FADH2 + Trans cis octadeca 2 9 dienoyl CoA | cytosol | - | PLDIME_03769 | -
3 hydroxyacyl CoA dehydratase  3 hydroxy  9Z  octadecenyl CoA | S 3 hydroxy 9Z octadecenyl CoA <=> H2O + Trans cis octadeca 2 9 dienoyl CoA | cytosol | - | PLDIME_04090 or PLDIME_05373 | -
3 hydroxyacyl CoA dehydratase  3 hydroxy  11Z  octadecenyl CoA | 3 hydroxy 11Z octadecenyl CoA <=> H2O + Trans cis octadeca 2 11 dienoyl CoA | cytosol | - | PLDIME_04090 or PLDIME_05373 | -
Acyl CoA dehydrogenase  vaccenyl CoA | FAD + Vaccenyl coenzyme A <=> FADH2 + Trans cis octadeca 2 11 dienoyl CoA | cytosol | - | PLDIME_03769 | -
3 hydroxyacyl CoA dehydratase  3 hydroxy  9Z  hexadecenyl CoA | S 3 hydroxy 9Z hexadecenyl CoA <=> H2O + (E)-hexadec-2-enoyl-CoA | cytosol | - | PLDIME_04090 or PLDIME_05373 | -
Acyl CoA dehydrogenase  cis hexadec 9 enoyl CoA | FAD + Hexadecenoyl-CoA (n-C16:1CoA) <=> FADH2 + (E)-hexadec-2-enoyl-CoA | cytosol | - | PLDIME_03769 | -
3 hydroxyacyl CoA dehydratase  3 hydroxy  7Z  tetradecenyl CoA | S 3 hydroxy 7Z tetradecenyl CoA <=> H2O + Trans cis tetradeca 2 7 dienoyl CoA | cytosol | - | PLDIME_04090 or PLDIME_05373 | -
Acyl CoA dehydrogenase  cis tetradec 7 enoyl CoA | FAD + Tetradecenoyl-CoA (n-C14:1CoA) <=> FADH2 + Trans cis tetradeca 2 7 dienoyl CoA | cytosol | - | PLDIME_03769 | -
3 hydroxyacyl CoA dehydratase  3 hydroxy  5Z  dodedecenyl CoA | S 3 hydroxy 5Z dodedecenyl CoA <=> Trans cis dodedeca 2 5 dienoyl CoA + H2O | cytosol | - | PLDIME_04090 or PLDIME_05373 | -
Acyl CoA dehydrogenase  cis dodedec 5 enoyl CoA  C121d5 | Cis dodedec 5 enoyl CoA + FAD + H+ <=> Trans cis dodedeca 2 5 dienoyl CoA + FADH2 | cytosol | - | PLDIME_03769 | -
3 hydroxyacyl CoA dehydratase  3 hydroxy  7Z  hexadecenyl CoA | S 3 hydroxy 7Z hexadecenyl CoA <=> H2O + Trans cis hexadeca 2 7 dienoyl CoA | cytosol | - | PLDIME_04090 or PLDIME_05373 | -
Acyl CoA dehydrogenase  cis hexadec 7 enoyl CoA | FAD + Cis hexadec 7 enoyl CoA <=> FADH2 + Trans cis hexadeca 2 7 dienoyl CoA | cytosol | - | PLDIME_03769 | -
3 hydroxyacyl CoA dehydratase  3 hydroxy  5Z  tetradecenyl CoA | 3-hydroxy-(5Z)-dodecenoyl-CoA <=> H2O + Trans cis tetradeca 2 5 dienoyl CoA | cytosol | - | PLDIME_04090 or PLDIME_05373 | -
Acyl CoA dehydrogenase  cis tetradec 5 enoyl CoA | FAD + Cis tetradec 5 enoyl CoATetradecenoyl CoA n C141d5CoA <=> FADH2 + Trans cis tetradeca 2 5 dienoyl CoA | cytosol | - | PLDIME_03769 | -
3 hydroxyacyl CoA dehydratase  3 hydroxy  6Z  octadecenyl CoA | S 3 hydroxy 6Z octadecenyl CoA <=> H2O + Trans cis octadeca 2 6 dienoyl CoA | cytosol | - | PLDIME_04090 or PLDIME_05373 | -
Acyl CoA dehydrogenase  petroselenyl CoA | FAD + Petroselenic coenzyme A + 2 H+ <=> FADH2 + Trans cis octadeca 2 6 dienoyl CoA | cytosol | - | PLDIME_03769 | -
3 hydroxyacyl CoA dehydratase  3 hydroxy  4Z  hexadecenyl CoA | S 3 hydroxy 4Z hexadecenyl CoA <=> H2O + Trans cis hexadeca 2 4 dienoyl CoA | cytosol | - | PLDIME_04090 or PLDIME_05373 | -
Acyl CoA dehydrogenase  cis hexadec 4 enoyl CoA | FAD + Cis hexadec 4 enoyl CoA + H+ <=> FADH2 + Trans cis hexadeca 2 4 dienoyl CoA | cytosol | - | PLDIME_03769 | -
3 hydroxyacyl CoA dehydratase  3 hydroxy  9Z 12Z  octadec dienyl CoA | S 3 hydroxy 9Z 12Z octadecedienyl CoA <=> H2O + Trans cis cis octadeca 2 9 12 trienoyl CoA | cytosol | - | PLDIME_04090 or PLDIME_05373 | -
Acyl CoA dehydrogenase  linoleic coenzyme A | FAD + Linoleic coenzyme A <=> FADH2 + Trans cis cis octadeca 2 9 12 trienoyl CoA + 2 H+ | cytosol | - | PLDIME_03769 | -
3 hydroxyacyl CoA dehydratase  3 hydroxy  7Z 10Z  hexadec dienyl CoA | 3-hydroxy-(7Z,10Z)-hexadecadienoyl-CoA <=> H2O + Trans cis cis hexadeca 2 7 10 trienoyl CoA | cytosol | - | PLDIME_04090 or PLDIME_05373 | -
Acyl CoA dehydrogenase  cis cis hexadec 7 10 dienoyl CoA | FAD + Cis cis hexadec 7 10 dienoyl CoA <=> FADH2 + Trans cis cis hexadeca 2 7 10 trienoyl CoA | cytosol | - | PLDIME_03769 | -
3 hydroxyacyl CoA dehydratase  3 hydroxy  5Z 8Z  tetradec dienyl CoA | S 3 hydroxy 5Z 8Z tetradecedienyl CoA <=> H2O + Trans cis cis tetradec 2 5 8 trienoyl CoA | cytosol | - | PLDIME_04090 or PLDIME_05373 | -
Acyl CoA dehydrogenase  cis cis tetradec 5 8 dienoyl CoA | FAD + Cis cis tetradec 5 8 dienoyl CoA <=> FADH2 + Trans cis cis tetradec 2 5 8 trienoyl CoA | cytosol | - | PLDIME_03769 | -
3 hydroxyacyl CoA dehydratase  3 hydroxy  6Z  dodedecenyl CoA | S 3 hydroxy 6Z dodedecenyl CoA <=> Trans cis dodedec 2 6 dienoyl CoA + H2O | cytosol | - | PLDIME_04090 or PLDIME_05373 | -
3 hydroxyacyl CoA dehydratase  3 hydroxy  4Z  decenyl CoA | 3 Hydroxy 4Z decenoyl CoA <=> 2 trans 4 cis decadienoyl CoA + H2O | cytosol | - | PLDIME_04090 or PLDIME_05373 | -
2 4 dienoyl CoA reductase | 2 trans 4 cis decadienoyl CoA + H+ + NADPH => Trans-Dec-2-enoyl-CoA + NADP+ | cytosol | - | PLDIME_00201 | -
Acyl CoA dehydrogenase  4 cis decenoyl CoA | 4 cis decenoyl CoA + FAD + 2 H+ <=> 2 trans 4 cis decadienoyl CoA + FADH2 | cytosol | - | PLDIME_03769 | -
Fatty acid  CoA ligase  tetradecenoate | ATP + CoA + Tetradecenoate (n-C14:1) => AMP + Diphosphate + Tetradecenoyl-CoA (n-C14:1CoA) | cytosol | 6.2.1.3 | PLDIME_03577 or PLDIME_03578 | -
Fatty acid CoA ligase  octadecenoate transport via vectoral Co A coupling | ATP [cytosol] + CoA [cytosol] + H+ [periplasm] + Vaccenic acid [periplasm] => AMP [cytosol] + H+ [cytosol] + Diphosphate [cytosol] + Vaccenyl coenzyme A [cytosol] | several | - | PLDIME_03577 or PLDIME_03578 or PLDIME_05377 | -
Palmitoyl Coenzyme A Hydrolase | H2O + Vaccenyl coenzyme A => CoA + H+ + Vaccenic acid | cytosol | - | PLDIME_02992 | -
Fatty acid CoA ligase  petroselenic acid transport via vectoral Co A coupling | ATP [cytosol] + CoA [cytosol] + H+ [periplasm] + Petroselaidic acid [periplasm] => AMP [cytosol] + H+ [cytosol] + Diphosphate [cytosol] + Petroselenic coenzyme A [cytosol] | several | - | PLDIME_03577 or PLDIME_03578 or PLDIME_05377 | -
Fatty acid CoA ligase  linoleic acid transport via vectoral Co A coupling | ATP [cytosol] + CoA [cytosol] + H+ [periplasm] + Linoleic acid (all cis C18:2) n-6 [periplasm] => AMP [cytosol] + H+ [cytosol] + Linoleic coenzyme A [cytosol] + Diphosphate [cytosol] | several | - | PLDIME_03577 or PLDIME_03578 or PLDIME_05377 | -
Linoleoyl-CoA hydrolase (18:2(9Z,12Z)) | H2O + Linoleic coenzyme A => CoA + H+ + Linoleic acid (all cis C18:2) n-6 | cytosol | 3.1.2.2 | PLDIME_02992 | -
Fatty acid  CoA ligase  hexanoate | ATP + CoA + Hexanoate (n-C6:0) => AMP + Hexanoyl-CoA (n-C6:0CoA) + Diphosphate | cytosol | - | PLDIME_03577 or PLDIME_03578 | -
Fatty acid  CoA ligase  heptanoate transport via vectoral Co A coupling | ATP [cytosol] + CoA [cytosol] + H+ [periplasm] + Heptanoate [periplasm] => AMP [cytosol] + H+ [cytosol] + Heptanoyl-COA [cytosol] + Diphosphate [cytosol] | several | - | PLDIME_03577 or PLDIME_03578 or PLDIME_05377 | -
Acyl CoA dehydrogenase  heptanoyl CoA | FAD + Heptanoyl-COA + 2 H+ <=> FADH2 + Hep 2 enoyl CoA | cytosol | - | PLDIME_03769 | -
3 hydroxyacyl CoA dehydratase  3 hydroxyheptanoyl CoA | H2O + Hep 2 enoyl CoA <=> 3 Hydroxyheptanoyl CoA | cytosol | - | PLDIME_04090 or PLDIME_05373 | -
3 hydroxyacyl CoA dehydrogenase   3 oxoheptaryl CoA | 3 Hydroxyheptanoyl CoA + NAD+ => 3 oxoheptanoyl CoA + H+ + NADH | cytosol | - | PLDIME_04090 or PLDIME_05376 | -
Acetyl CoA C acyltransferase  3 oxoheptaryl CoA | 3 oxoheptanoyl CoA + CoA => Acetyl-CoA + Pentanoyl-CoA | cytosol | - | PLDIME_04091 or PLDIME_05375 | -
Fatty acid CoA thioesterase  pentanoate | H2O + Pentanoyl-CoA => CoA + H+ + Pentanoate | cytosol | - | PLDIME_02992 | -
Fatty acid  CoA ligase  pentanoate | ATP + CoA + Pentanoate => AMP + Diphosphate + Pentanoyl-CoA | cytosol | - | PLDIME_03577 or PLDIME_03578 | -
Fatty acid CoA thioesterase  heptanoate | H2O + Heptanoyl-COA => CoA + H+ + Heptanoate | cytosol | - | PLDIME_02992 | -
Acyl-CoA synthetase (7:0) | ATP + CoA + Heptanoate => AMP + Heptanoyl-COA + Diphosphate | cytosol | - | PLDIME_03577 or PLDIME_03578 | -
Fatty acid  CoA ligase  nonanoic acid transport via vectoral Co A coupling | ATP [cytosol] + CoA [cytosol] + H+ [periplasm] + Nonanoate [periplasm] => AMP [cytosol] + H+ [cytosol] + Nonanoyl CoA [cytosol] + Diphosphate [cytosol] | several | - | PLDIME_03577 or PLDIME_03578 or PLDIME_05377 | -
Acyl CoA dehydrogenase  nonanoyl CoA | FAD + Nonanoyl CoA <=> FADH2 + Nona 2 enoyl CoA + 2 H+ | cytosol | - | PLDIME_03769 | -
3 hydroxyacyl CoA dehydratase  3 hydroxynonanoyl CoA | H2O + Nona 2 enoyl CoA <=> 3 Hydroxynonanoyl CoA | cytosol | - | PLDIME_04090 or PLDIME_05373 | -
3 hydroxyacyl CoA dehydrogenase  3 oxononaryl CoA | 3 Hydroxynonanoyl CoA + NAD+ => 3 Oxononanoyl CoA + H+ + NADH | cytosol | - | PLDIME_04090 or PLDIME_05376 | -
Acetyl CoA C acyltransferase  3 oxononaryl CoA | 3 Oxononanoyl CoA + CoA => Acetyl-CoA + Heptanoyl-COA | cytosol | - | PLDIME_04091 or PLDIME_05375 | -
Fatty acid CoA thioesterase  nonanoate | H2O + Nonanoyl CoA => CoA + H+ + Nonanoate | cytosol | - | PLDIME_02992 | -
Fatty acid  CoA ligase  nonanoic acid | ATP + CoA + Nonanoate => AMP + Nonanoyl CoA + Diphosphate | cytosol | - | PLDIME_03577 or PLDIME_03578 | -
Fatty acid  CoA ligase  Phenyl decanoate transport via vectoral Co A coupling | ATP [cytosol] + CoA [cytosol] + H+ [periplasm] + 10 Phenyldecanoic acid [periplasm] => AMP [cytosol] + H+ [cytosol] + Phenyl Decanoyl CoA Phe C100CoA [cytosol] + Diphosphate [cytosol] | several | - | PLDIME_03577 or PLDIME_03578 or PLDIME_05377 | -
Acyl CoA dehydrogenase  Phenyldecanoyl CoA | FAD + Phenyl Decanoyl CoA Phe C100CoA + 2 H+ <=> FADH2 + Phenyl deca 2 enoyl CoA | cytosol | - | PLDIME_02724 or PLDIME_03769 | -
3 hydroxyacyl CoA dehydratase  3 hydroxyphenyldecanoyl CoA | H2O + Phenyl deca 2 enoyl CoA <=> 3 Hydroxyphenyldecanoyl CoA | cytosol | - | PLDIME_04090 or PLDIME_05373 | -
3 hydroxyacyl CoA dehydrogenase  3 oxophenydecanoyl CoA | 3 Hydroxyphenyldecanoyl CoA + NAD+ => 3 Oxophenyldecanoyl CoA + H+ + NADH | cytosol | - | PLDIME_04090 | -
Acetyl CoA C acyltransferase  3 oxophenyldecanoyl CoA | 3 Oxophenyldecanoyl CoA + CoA => Acetyl-CoA + Phenyl Octanoyl CoA Phe C80CoA | cytosol | - | PLDIME_04091 | -
Acyl CoA dehydrogenase  Phenyloctanoyl CoA | FAD + Phenyl Octanoyl CoA Phe C80CoA + 2 H+ <=> FADH2 + Phenyl octa 2 enoyl CoA | cytosol | - | PLDIME_02724 or PLDIME_03769 | -
3 hydroxyacyl CoA dehydratase  3 hydroxyphenyloctanoyl CoA | H2O + Phenyl octa 2 enoyl CoA <=> 3 Hydroxyphenyloctanoyl CoA | cytosol | - | PLDIME_04090 or PLDIME_05373 | -
3 hydroxyacyl CoA dehydrogenase  3 oxophenyoctanoyl CoA | 3 Hydroxyphenyloctanoyl CoA + NAD+ => 3 Oxophenyloctanoyl CoA + H+ + NADH | cytosol | - | PLDIME_04090 | -
Acetyl CoA C acyltransferase  3 oxophenyloctanoyl CoA | 3 Oxophenyloctanoyl CoA + CoA => Acetyl-CoA + Phenyl Hexanoyl CoA Phe C160CoA | cytosol | - | PLDIME_04091 | -
Acyl CoA dehydrogenase  Phenylhexanoyl CoA | FAD + Phenyl Hexanoyl CoA Phe C160CoA + 2 H+ <=> FADH2 + Phenyl hexa 2 enoyl CoA | cytosol | - | PLDIME_02724 or PLDIME_03769 | -
3 hydroxyacyl CoA dehydratase  3 hydroxyphenylhexanoyl CoA | H2O + Phenyl hexa 2 enoyl CoA <=> 3 Hydroxyphenylhexanoyl CoA | cytosol | - | PLDIME_04090 or PLDIME_05373 | -
3 hydroxyacyl CoA dehydrogenase  3 oxophenyhexanoyl CoA | 3 Hydroxyphenylhexanoyl CoA + NAD+ => 3 Oxophenylhexanoyl CoA + H+ + NADH | cytosol | - | PLDIME_04090 | -
Acetyl CoA C acyltransferase  3 oxophenylhexanoyl CoA | 3 Oxophenylhexanoyl CoA + CoA => Acetyl-CoA + 4 Phenyl butyryl CoA Phe C4CoA | cytosol | - | PLDIME_04091 | -
Acyl CoA dehydrogenase  Phenylbutyryl CoA | FAD + 4 Phenyl butyryl CoA Phe C4CoA + 2 H+ <=> FADH2 + 4 Phenyl but 2 enoyl CoA | cytosol | - | PLDIME_02724 or PLDIME_03769 | -
3 hydroxyacyl CoA dehydratase  3 hydroxyphenylbutyryl CoA | H2O + 4 Phenyl but 2 enoyl CoA <=> 3 Hydroxyphenylbutanoyl CoA | cytosol | - | PLDIME_04090 or PLDIME_05373 | -
3 hydroxyacyl CoA dehydrogenase  3 oxophenybutyryl CoA | 3 Hydroxyphenylbutanoyl CoA + NAD+ => 3 Oxophenylbutanoyl CoA + H+ + NADH | cytosol | - | PLDIME_04090 | -
Acetyl CoA C acyltransferase  3 oxophenylbutyryl CoA | 3 Oxophenylbutanoyl CoA + CoA => Acetyl-CoA + Phenylacetyl-CoA | cytosol | - | PLDIME_04091 | -
Fatty acid  CoA ligase  Phenyl pentanoate transport via vectoral Co A coupling | ATP [cytosol] + CoA [cytosol] + H+ [periplasm] + 5 phenylvaleric acid [periplasm] => AMP [cytosol] + H+ [cytosol] + Diphosphate [cytosol] + Phenyl Pentanoyl CoA Phe C50CoA [cytosol] | several | - | PLDIME_03577 or PLDIME_03578 or PLDIME_05377 | -
Acyl CoA dehydrogenase  Phenylpentanoyl CoA | FAD + Phenyl Pentanoyl CoA Phe C50CoA + 2 H+ <=> FADH2 + Phenyl pent 2 enoyl CoA | cytosol | - | PLDIME_02724 or PLDIME_03769 | -
3 hydroxyacyl CoA dehydratase  3 hydroxyphenylpentanoyl CoA | H2O + Phenyl pent 2 enoyl CoA <=> 3 Hydroxyphenylpentanoyl CoA | cytosol | - | PLDIME_04090 or PLDIME_05373 | -
3 hydroxyacyl CoA dehydrogenase  3 oxophenypentanoyl CoA | 3 Hydroxyphenylpentanoyl CoA + NAD+ => 3 Oxophenylpentanoyl CoA + H+ + NADH | cytosol | - | PLDIME_04090 | -
Acetyl CoA C acyltransferase  3 oxophenylpentaoyl CoA | 3 Oxophenylpentanoyl CoA + CoA => Acetyl-CoA + 3 Phenyl propionyl CoA Phe C30 CoA | cytosol | - | PLDIME_04091 | -
Acyl CoA dehydrogenase  Phenylpropionyl CoA | FAD + 3 Phenyl propionyl CoA Phe C30 CoA + 2 H+ <=> Cinnamoyl CoA + FADH2 | cytosol | - | PLDIME_02724 or PLDIME_03769 | -
Cinnamoyl CoA Hydrolase | Cinnamoyl CoA + H2O => Trans-Cinnamate + CoA + H+ | cytosol | - | - | -
Fatty acid  CoA ligase  Phenyl hexanoate transport via vectoral Co A coupling | ATP [cytosol] + CoA [cytosol] + H+ [periplasm] + 6 Phenylhexanoic acid [periplasm] => AMP [cytosol] + H+ [cytosol] + Phenyl Hexanoyl CoA Phe C160CoA [cytosol] + Diphosphate [cytosol] | several | - | PLDIME_03577 or PLDIME_03578 or PLDIME_05377 | -
Fatty acid  CoA ligase  Phenyl heptanoate transport via vectoral Co A coupling | ATP [cytosol] + CoA [cytosol] + H+ [periplasm] + 7 Phenylheptanoic acid [periplasm] => AMP [cytosol] + H+ [cytosol] + Phenyl Heptanoyl CoA Phe C70CoA [cytosol] + Diphosphate [cytosol] | several | - | PLDIME_03577 or PLDIME_03578 or PLDIME_05377 | -
Acyl CoA dehydrogenase  Phenylheptanoyl CoA | FAD + Phenyl Heptanoyl CoA Phe C70CoA + 2 H+ <=> FADH2 + Phenyl hepta 2 enoyl CoA | cytosol | - | PLDIME_02724 or PLDIME_03769 | -
3 hydroxyacyl CoA dehydratase  3 hydroxyphenylheptanoyl CoA | H2O + Phenyl hepta 2 enoyl CoA <=> 3 Hydroxyphenylheptanoyl CoA | cytosol | - | PLDIME_04090 or PLDIME_05373 | -
3 hydroxyacyl CoA dehydrogenase  3 oxophenyheptanoyl CoA | 3 Hydroxyphenylheptanoyl CoA + NAD+ => 3 Oxophenylheptanoyl CoA + H+ + NADH | cytosol | - | PLDIME_04090 | -
Acetyl CoA C acyltransferase  3 oxophenylheptanoyl CoA | 3 Oxophenylheptanoyl CoA + CoA => Acetyl-CoA + Phenyl Pentanoyl CoA Phe C50CoA | cytosol | - | PLDIME_04091 | -
Fatty acid  CoA ligase  Phenyl octanoate transport via vectoral Co A coupling | ATP [cytosol] + CoA [cytosol] + H+ [periplasm] + 8 Phenyloctanoic acid [periplasm] => AMP [cytosol] + H+ [cytosol] + Phenyl Octanoyl CoA Phe C80CoA [cytosol] + Diphosphate [cytosol] | several | - | PLDIME_03577 or PLDIME_03578 or PLDIME_05377 | -
Fatty acid  CoA ligase  Phenyl nonanoate transport via vectoral Co A coupling | ATP [cytosol] + CoA [cytosol] + H+ [periplasm] + 9 Phenylnonanoic acid [periplasm] => AMP [cytosol] + H+ [cytosol] + Phenyl nonanoyl CoA Phe C90CoA [cytosol] + Diphosphate [cytosol] | several | - | PLDIME_03577 or PLDIME_03578 or PLDIME_05377 | -
Acyl CoA dehydrogenase  Phenylnonanoyl CoA | FAD + Phenyl nonanoyl CoA Phe C90CoA + 2 H+ <=> FADH2 + Phenyl nona 2 enoyl CoA | cytosol | - | PLDIME_02724 or PLDIME_03769 | -
3 hydroxyacyl CoA dehydratase  3 hydroxyphenylnonanoyl CoA | H2O + Phenyl nona 2 enoyl CoA <=> 3 Hydroxyphenylnonanoyl CoA | cytosol | - | PLDIME_04090 or PLDIME_05373 | -
3 hydroxyacyl CoA dehydrogenase  3 oxophenynonanoyl CoA | 3 Hydroxyphenylnonanoyl CoA + NAD+ => 3 Oxophenylnonanoyl CoA + H+ + NADH | cytosol | - | PLDIME_04090 | -
Acetyl CoA C acyltransferase  3 oxophenylnonanoyl CoA | 3 Oxophenylnonanoyl CoA + CoA => Acetyl-CoA + Phenyl Heptanoyl CoA Phe C70CoA | cytosol | - | PLDIME_04091 | -
Fatty acid  CoA ligase  6 acetylthiohexanoate transport via vectoral Co A coupling | 6 acetylthiohexanoic acid [periplasm] + ATP [cytosol] + CoA [cytosol] + H+ [periplasm] => 6 Acetylthiohexanoyl CoA [cytosol] + AMP [cytosol] + H+ [cytosol] + Diphosphate [cytosol] | several | - | PLDIME_03577 or PLDIME_03578 or PLDIME_05377 | -
Acyl CoA dehydrogenase  6 acetylthiohexanoyl CoA | 6 Acetylthiohexanoyl CoA + FAD + 2 H+ <=> 6 acetylthiohex 2 enoyl CoA + FADH2 | cytosol | - | PLDIME_03769 | -
3 hydroxyacyl CoA dehydratase  3 hydroxy 6 acetylthiohexanoyl CoA | 6 acetylthiohex 2 enoyl CoA + H2O <=> 3 Hydroxy 6 acetylthiohexanoyl CoA | cytosol | - | PLDIME_04090 or PLDIME_05373 | -
3 hydroxyacyl CoA dehydrogenase  3 oxo 6acetylthiohexanoyl CoA | 3 Hydroxy 6 acetylthiohexanoyl CoA + NAD+ => 3 Oxo 6 acetylthiohexanoyl CoA + H+ + NADH | cytosol | - | PLDIME_04090 or PLDIME_05376 | -
Acetyl CoA C acyltransferase  3 oxo 6 acetylthiohexanoyl CoA | 3 Oxo 6 acetylthiohexanoyl CoA + CoA => 4 Acetylthiobutanoyl CoA + Acetyl-CoA | cytosol | - | PLDIME_04091 or PLDIME_05375 | -
Acyl CoA dehydrogenase  4 acetylthiobutanoyl CoA | 4 Acetylthiobutanoyl CoA + FAD + 2 H+ <=> 4 acetylthiobut 2 enoyl CoA + FADH2 | cytosol | - | PLDIME_03769 | -
3 hydroxyacyl CoA dehydratase  3 hydroxy 4 acetylthiobutanoyl CoA | 4 acetylthiobut 2 enoyl CoA + H2O <=> 3 Hydroxy 4 acetylthiobutanyl CoA | cytosol | - | PLDIME_04090 or PLDIME_05373 | -
3 hydroxyacyl CoA dehydrogenase  3 oxo  11Z  octadecenyl CoA | 3 hydroxy 11Z octadecenyl CoA + NAD+ => 3 oxo 11Z octadecenyl CoA + H+ + NADH | cytosol | - | PLDIME_04090 or PLDIME_05376 | -
Acetyl CoA C acyltransferase  cis hexadec 9 enoyl CoA | 3 oxo 11Z octadecenyl CoA + CoA => Acetyl-CoA + Hexadecenoyl-CoA (n-C16:1CoA) | cytosol | - | PLDIME_04091 or PLDIME_05375 | -
3 hydroxyacyl CoA dehydrogenase  3 oxo  9Z  hexadecenyl CoA | S 3 hydroxy 9Z hexadecenyl CoA + NAD+ => 3 oxo 9Z hexadecenyl CoA + H+ + NADH | cytosol | - | PLDIME_04090 or PLDIME_05376 | -
Acetyl CoA C acyltransferase  cis tetradec 7 enoyl CoA | 3 oxo 9Z hexadecenyl CoA + CoA => Acetyl-CoA + Tetradecenoyl-CoA (n-C14:1CoA) | cytosol | - | PLDIME_04091 or PLDIME_05375 | -
3 hydroxyacyl CoA dehydrogenase  3 oxo  7Z  tetradecenyl CoA | S 3 hydroxy 7Z tetradecenyl CoA + NAD+ => 3 oxo 7Z tetradecenyl CoA + H+ + NADH | cytosol | - | PLDIME_04090 or PLDIME_05376 | -
Acetyl CoA C acyltransferase  cis dodedec 5 enoyl CoA  C121d5 | 3 oxo 7Z tetradecenyl CoA + CoA => Acetyl-CoA + Cis dodedec 5 enoyl CoA | cytosol | - | PLDIME_04091 or PLDIME_05375 | -
3 hydroxyacyl CoA dehydrogenase  3 oxo  5Z  dodedecenyl CoA | S 3 hydroxy 5Z dodedecenyl CoA + NAD+ => 3 oxo 5Z dodedecenyl CoA + H+ + NADH | cytosol | - | PLDIME_04090 or PLDIME_05376 | -
Acetyl CoA C acyltransferase  cis dec 3 enoyl CoA  C101d3 | 3 oxo 5Z dodedecenyl CoA + CoA => Acetyl-CoA + 1-decanoyl-CoA | cytosol | - | PLDIME_04091 or PLDIME_05375 | -
Decenyl coa cis trans isomerization  cis dec 3 enoyl CoA | 1-decanoyl-CoA => Trans-Dec-2-enoyl-CoA + H+ | cytosol | - | PLDIME_04090 | -
3 hydroxyacyl CoA dehydrogenase  3 oxo  9Z  octadecenyl CoA | S 3 hydroxy 9Z octadecenyl CoA + NAD+ => 3 oxo 9Z octadecenyl CoA + H+ + NADH | cytosol | - | PLDIME_04090 or PLDIME_05376 | -
Acetyl CoA C acyltransferase  cis hexadec 7 enoyl CoA | 3 oxo 9Z octadecenyl CoA + CoA => Acetyl-CoA + Cis hexadec 7 enoyl CoA | cytosol | - | PLDIME_04091 or PLDIME_05375 | -
3 hydroxyacyl CoA dehydrogenase  3 oxo  7Z  hexadecenyl CoA | S 3 hydroxy 7Z hexadecenyl CoA + NAD+ => 3 oxo 7Z hexadecenyl CoA + H+ + NADH | cytosol | - | PLDIME_04090 or PLDIME_05376 | -
Acetyl CoA C acyltransferase  cis tetradec 5 enoyl CoA | 3 oxo 7Z hexadecenyl CoA + CoA => Acetyl-CoA + Cis tetradec 5 enoyl CoATetradecenoyl CoA n C141d5CoA | cytosol | - | PLDIME_04091 or PLDIME_05375 | -
3 hydroxyacyl CoA dehydrogenase  3 oxo  5Z  tetradecenyl CoA | 3-hydroxy-(5Z)-dodecenoyl-CoA + NAD+ => 3 oxo 5Z tetradecenyl CoA + H+ + NADH | cytosol | - | PLDIME_04090 or PLDIME_05376 | -
Acetyl CoA C acyltransferase  cis dodedec 3 enoyl CoA  C121d3 | 3 oxo 5Z tetradecenyl CoA + CoA => Acetyl-CoA + Cis dodedec 3 enoyl CoAdodedecenoyl CoA n C121d3CoA | cytosol | - | PLDIME_04091 or PLDIME_05375 | -
Dodecenyl coa cis trans isomerization  cis dodec 3 enoyl CoA | Cis dodedec 3 enoyl CoAdodedecenoyl CoA n C121d3CoA => Trans-Dodec-2-enoyl-CoA | cytosol | - | PLDIME_04090 | -
3 hydroxyacyl CoA dehydrogenase  3 oxo  6Z  octadecenyl CoA | S 3 hydroxy 6Z octadecenyl CoA + NAD+ => 3 oxo 6Z octadecenyl CoA + H+ + NADH | cytosol | - | PLDIME_04090 or PLDIME_05376 | -
Acetyl CoA C acyltransferase  cis hexadec 4 enoyl CoA | 3 oxo 6Z octadecenyl CoA + CoA => Acetyl-CoA + Cis hexadec 4 enoyl CoA | cytosol | - | PLDIME_04091 or PLDIME_05375 | -
3 hydroxyacyl CoA dehydrogenase  3 oxo  4Z  hexadecenyl CoA | S 3 hydroxy 4Z hexadecenyl CoA + NAD+ => 3 oxo 4Z hexadecenyl CoA + H+ + NADH | cytosol | - | PLDIME_04090 or PLDIME_05376 | -
Acetyl CoA C acyltransferase  cis tetradec 2 enoyl CoA | 3 oxo 4Z hexadecenyl CoA + CoA => Acetyl-CoA + Cis tetradec 2 enoyl CoATetradecenoyl CoA n C141 2Z CoA | cytosol | - | PLDIME_04091 or PLDIME_05375 | -
Cis trans enoyl CoA isomerase  cis tetradec 2 enoyl CoA | Cis tetradec 2 enoyl CoATetradecenoyl CoA n C141 2Z CoA <=> Trans-Tetradec-2-enoyl-CoA | cytosol | - | - | -
3 hydroxyacyl CoA dehydrogenase  3 oxo  9Z 12Z  octadec dienyl CoA | S 3 hydroxy 9Z 12Z octadecedienyl CoA + NAD+ => 3 oxo 9Z 12Z octadec dienyl CoA + H+ + NADH | cytosol | - | PLDIME_04090 or PLDIME_05376 | -
Acetyl CoA C acyltransferase  cis cis hexadec 7 10 dienoyl CoA | 3 oxo 9Z 12Z octadec dienyl CoA + CoA => Acetyl-CoA + Cis cis hexadec 7 10 dienoyl CoA | cytosol | - | PLDIME_04091 or PLDIME_05375 | -
3 hydroxyacyl CoA dehydrogenase  3 oxo  7Z 10Z  hexadec dienyl CoA | 3-hydroxy-(7Z,10Z)-hexadecadienoyl-CoA + NAD+ => 3-oxo-(7Z,10Z)-hexadecadienoyl-CoA + H+ + NADH | cytosol | - | PLDIME_04090 or PLDIME_05376 | -
Acetyl CoA C acyltransferase  cis cis tetradec 5 8 dienoyl CoA | 3-oxo-(7Z,10Z)-hexadecadienoyl-CoA + CoA => Acetyl-CoA + Cis cis tetradec 5 8 dienoyl CoA | cytosol | - | PLDIME_04091 or PLDIME_05375 | -
3 hydroxyacyl CoA dehydrogenase  3 oxo  5Z 8Z  tetradec dienyl CoA | S 3 hydroxy 5Z 8Z tetradecedienyl CoA + NAD+ => 3 oxo 5Z 8Z tetradec dienyl CoA + H+ + NADH | cytosol | - | PLDIME_04090 or PLDIME_05376 | -
Acetyl CoA C acyltransferase  cis cis dodedec 3 6 dienoyl CoA | 3 oxo 5Z 8Z tetradec dienyl CoA + CoA => Acetyl-CoA + Cis cis dodedec 3 6 dienoyl CoA | cytosol | - | PLDIME_04091 or PLDIME_05375 | -
Cis trans isomerization  cis trans isomerization  3Z 6Z dodec dienoyl CoA | Cis cis dodedec 3 6 dienoyl CoA => Trans cis dodedec 2 6 dienoyl CoA | cytosol | - | PLDIME_04090 | -
3 hydroxyacyl CoA dehydrogenase  3 oxo  6Z  dodedecenyl CoA | S 3 hydroxy 6Z dodedecenyl CoA + NAD+ => 3 oxo 6Z dodedecenyl CoA + H+ + NADH | cytosol | - | PLDIME_04090 or PLDIME_05376 | -
Acetyl CoA C acyltransferase  4 cis decenoyl CoA | 3 oxo 6Z dodedecenyl CoA + CoA => Acetyl-CoA + 4 cis decenoyl CoA | cytosol | - | PLDIME_04091 or PLDIME_05375 | -
3 hydroxyacyl CoA dehydrogenase  3 oxo  4Z  decenyl CoA | 3 Hydroxy 4Z decenoyl CoA + NAD+ => 3 oxo 4Z decenoyl CoA + H+ + NADH | cytosol | - | PLDIME_04090 or PLDIME_05376 | -
Malonyl-CoA Decarboxylase cytoplasmic | H+ + Malonyl CoA => Acetyl-CoA + CO2 | cytosol | 4.1.1.9 | PLDIME_01386 | -
PLCD | H2O + Phosphatidyl 1D myo inositol => 1,2-Diacyl-sn-glycerol (dihexadecanoyl, n-C16:0) + H+ + 1D-myo-Inositol 1-phosphate | cytosol | - | - | -
Triacylglycerol lipase  extracellular hexadecanoate | H2O + Triacylglycerol hexadecanoate => 1,2-Diacyl-sn-glycerol (dihexadecanoyl, n-C16:0) + H+ + Hexadecanoate (n-C16:0) | extracellular space | - | PLDIME_01553 | -
Diacyl sn glycerol lipase  extracellular hexadecanoate | 1,2-Diacyl-sn-glycerol (dihexadecanoyl, n-C16:0) + H2O => 1 Acyl sn glycerol hexadecanoate + H+ + Hexadecanoate (n-C16:0) | extracellular space | - | PLDIME_01553 | -
Acylglycerol lipase  extracellular hexadecanoate | 1 Acyl sn glycerol hexadecanoate + H2O => Glycerol + H+ + Hexadecanoate (n-C16:0) | extracellular space | - | PLDIME_01553 | -
Triacylglycerol lipase  extracellular octadecanoate | H2O + Triacylglycerol octadecanoate => 1,2-Diacyl-sn-glycerol (dioctadecanoyl, n-C18:0) + H+ + Octadecanoate (n-C18:0) | extracellular space | - | PLDIME_01553 | -
Diacyl sn glycerol lipase  extracellular octadecanoate | 1,2-Diacyl-sn-glycerol (dioctadecanoyl, n-C18:0) + H2O => 1 Acyl sn glycerol octadecanoate + H+ + Octadecanoate (n-C18:0) | extracellular space | - | PLDIME_01553 | -
Acylglycerol lipase  extracellular octadecanoate | 1 Acyl sn glycerol octadecanoate + H2O => Glycerol + H+ + Octadecanoate (n-C18:0) | extracellular space | - | PLDIME_01553 | -
Triacylglycerol lipase  extracellular nC181d9 | H2O + Triacylglycerol nC181d9 => 1 2 Diacyl sn glycerol nC181d9 + H+ + Octadecenoate (n-C18:1) | extracellular space | - | PLDIME_01553 | -
Diacyl sn glycerol lipase  extracellular nC181d9 | 1 2 Diacyl sn glycerol nC181d9 + H2O => 1 Acyl sn glycerol nC181d9 + H+ + Octadecenoate (n-C18:1) | extracellular space | - | PLDIME_01553 | -
Acylglycerol lipase  extracellular nC181d9 | 1 Acyl sn glycerol nC181d9 + H2O => Glycerol + H+ + Octadecenoate (n-C18:1) | extracellular space | - | PLDIME_01553 | -
Triacylglycerol lipase  extracellular nC181d9d12 | H2O + Triacylglycerol nC182d9d12 => 1 2 Diacyl sn glycerol nC182d9d12 + H+ + Linoleic acid (all cis C18:2) n-6 | extracellular space | - | PLDIME_01553 | -
Diacyl sn glycerol lipase  extracellular nC181d9d12 | 1 2 Diacyl sn glycerol nC182d9d12 + H2O => 1 Acyl sn glycerol nC182d9d12 + H+ + Linoleic acid (all cis C18:2) n-6 | extracellular space | - | PLDIME_01553 | -
Acylglycerol lipase  extracellular nC181d9d12 | 1 Acyl sn glycerol nC182d9d12 + H2O => Glycerol + H+ + Linoleic acid (all cis C18:2) n-6 | extracellular space | - | PLDIME_01553 | -

Genes: PLDIME_04090, PLDIME_00201, PLDIME_03769, PLDIME_02724, PLDIME_01553, PLDIME_05373, PLDIME_02992, PLDIME_03577, PLDIME_03578, PLDIME_05377, PLDIME_00395, PLDIME_01463, PLDIME_04159, PLDIME_05376, PLDIME_04091, PLDIME_05375, PLDIME_01386